Thiamine metabolism in an organism or community that the file does not name
Subsystem of SRR9222460.asm1 (Gibbons-Lab/2021_microbiome_course_data), a genome-scale metabolic model of an organism or community that the file does not name. It holds 3 reactions and 2 genes.
The model file names no subsystems; reactions are grouped by the subsystem or pathway that their identifiers have in BiGG, VMH, KEGG or MetaCyc, so a group may be only a fragment of its pathway.

- 5-amino-1-(5-phospho-D-ribosyl)imidazole + 2 H+ => 4-Amino-5-hydroxymethyl-2-methylpyrimidine + Glycolaldehyde + Phosphate in the cytosol. 4 amino 5 hydroxymethyl 2 methylpyrimidine synthetase, encoded by k141_65_6.
- H2O + Thiamin monophosphate => Phosphate + Thiamin in the cytosol. Thiamin phosphatase (EC 3.1.3.2), no gene assigned.
- H2O + Thiamin => 4-Amino-5-hydroxymethyl-2-methylpyrimidine + 4-Methyl-5-(2-hydroxyethyl)-thiazole + H+ in the cytosol. Thiaminase (EC 3.5.99.2), encoded by k141_122_182.

Genes: k141_65_6, k141_122_182